# Cardiolipin Biosynthesis CL(a-13:0/i-12:0/i-14:0/i-24:0) (SMP0045417, PW046323)

Organism: Homo sapiens
Category: Disease

## Summary
Cardiolipin (CL) is an important component of the inner mitochondrial membrane where it constitutes about 20% of the total lipid composition. It is essential for the optimal function of numerous enzymes that are involved in mitochondrial energy metabolism. (Wikipedia) Cardiolipin biosynthesis occurs mainly in the mitochondria, but there also exists an alternative synthesis route for CDP-diacylglycerol that takes place in the endoplasmic reticulum. This second route may supplement this pathway. All membrane-localized enzymes are coloured dark green in the image. First, dihydroxyacetone phosphate (or glycerone phosphate) from glycolysis is used by the cytosolic enzyme glycerol-3-phosphate dehydrogenase [NAD(+)] to synthesize sn-glycerol 3-phosphate. Second, the mitochondrial outer membrane enzyme glycerol-3-phosphate acyltransferase esterifies an acyl-group to the sn-1 position of sn-glycerol 3-phosphate to form 1-acyl-sn-glycerol 3-phosphate (lysophosphatidic acid or LPA). Third, the enzyme 1-acyl-sn-glycerol-3-phosphate acyltransferase converts LPA into phosphatidic acid (PA or 1,2-diacyl-sn-glycerol 3-phosphate) by esterifying an acyl-group to the sn-2 position of the glycerol backbone. PA is then transferred to the inner mitochondrial membrane to continue cardiolipin synthesis. Fourth, magnesium-dependent phosphatidate cytidylyltransferase catalyzes the conversion of PA into CDP-diacylglycerol. Fifth, CDP-diacylglycerol--glycerol-3-phosphate 3-phosphatidyltransferase synthesizes phosphatidylglycerophosphate (PGP). Sixth, phosphatidylglycerophosphatase and protein-tyrosine phosphatase dephosphorylates PGP to form phosphatidylglycerol (PG). Last, cardiolipin synthase catalyzes the synthesis of cardiolipin by transferring a phosphatidyl group from a second CDP-diacylglycerol to PG. It requires a divalent metal cation cofactor. Newly synthesized cardiolipins undergo remodeling, a process carried out by the enzyme tafazzin. A mutated tafazzin gene disrupts this post-synthetic remodeling and causes Barth syndrome (BTHS), an X-linked human disease (PMID: 16973164). BTHS patients seem to lack acyl specificity and consequently, many potential cardiolipin species can exist (PMID: 16226238).

## Reactions and transport
1. NADH + Dihydroxyacetone phosphate + Hydrogen Ion => NAD + Glycerol 3-phosphate; catalysed by Glycerol-3-phosphate dehydrogenase [NAD(+)], cytoplasmic (GPD1)
2. Anteisotridecanoyl-CoA + Glycerol 3-phosphate => Coenzyme A + LPA(a-13:0/0:0); catalysed by Glycerol-3-phosphate acyltransferase 1, mitochondrial (GPAM)
3. Isododecanoyl-CoA + LPA(a-13:0/0:0) => Coenzyme A + PA(a-13:0/i-12:0); catalysed by 1-acyl-sn-glycerol-3-phosphate acyltransferase epsilon (AGPAT5)
4. PA(a-13:0/i-12:0) + Cytidine triphosphate => CDP-DG(a-13:0/i-12:0) + Pyrophosphate; catalysed by Phosphatidate cytidylyltransferase 2 (CDS2); EC 2.7.7.41
5. CDP-DG(a-13:0/i-12:0) + Glycerol 3-phosphate => Cytidine monophosphate + PGP(a-13:0/i-12:0); catalysed by CDP-diacylglycerol--glycerol-3-phosphate 3-phosphatidyltransferase, mitochondrial (PGS1); EC 2.7.8.5
6. Water + PGP(a-13:0/i-12:0) => PG(a-13:0/i-12:0) + Phosphate; catalysed by Phosphatidylglycerophosphatase and protein-tyrosine phosphatase 1 (PTPMT1)
7. PG(a-13:0/i-12:0) + CDP-DG(i-14:0/i-24:0) => Cytidine monophosphate + CL(a-13:0/i-12:0/i-14:0/i-24:0); catalysed by Cardiolipin synthase (CRLS1)

## Linked pathways
Glycolysis via Dihydroxyacetone phosphate

## Proteins
Phosphatidate cytidylyltransferase 2 (CDS2, O95674); Cardiolipin synthase (CRLS1, Q9UJA2); CDP-diacylglycerol--glycerol-3-phosphate 3-phosphatidyltransferase, mitochondrial (PGS1, Q32NB8); Glycerol-3-phosphate acyltransferase 1, mitochondrial (GPAM, Q9HCL2); Glycerol-3-phosphate dehydrogenase [NAD(+)], cytoplasmic (GPD1, P21695); Phosphatidylglycerophosphatase and protein-tyrosine phosphatase 1 (PTPMT1, Q8WUK0); 1-acyl-sn-glycerol-3-phosphate acyltransferase epsilon (AGPAT5, Q9NUQ2)

## Metabolites
Anteisotridecanoyl-CoA; CDP-DG(a-13:0/i-12:0); CDP-DG(i-14:0/i-24:0); CL(a-13:0/i-12:0/i-14:0/i-24:0); Coenzyme A; Cytidine monophosphate; Cytidine triphosphate; Dihydroxyacetone phosphate; Glycerol 3-phosphate; Hydrogen Ion; Isododecanoyl-CoA; LPA(a-13:0/0:0); NAD; NADH; PA(a-13:0/i-12:0); PG(a-13:0/i-12:0); PGP(a-13:0/i-12:0); Phosphate; Pyrophosphate; Water

## References
PMID 16678169, PMID 21173190, PMID 22409430, PMID 18238778, PMID 16460752, PMID 24549054, PMID 7772607, PMID 14702039, PMID 17974005